Propanoate metabolism in Homo sapiens
Subsystem of blankName (QuantitativeBiology/ai-hackathon-humangem), a genome-scale metabolic model of Homo sapiens. It holds 25 reactions and 43 genes.

1. Propanoate:CoA ligase (AMP-forming) (MAR00153), EC 6.2.1.17, 6.2.1.1, 3.1.2.2
   ATP + CoA + propanoate => AMP + PPi + propanoyl-CoA  (cytosol)
   Genes: ACSS3 or ACSS2 or ACSS1
   Evidence: PMID 11013297, 11013297, 10843999, 11150295, 1924964, 2009071, 7341659
   Rhea 20374, 20373; KEGG R00925; MetaNetX MNXR106753, MNXR95222

2. Propionyladenylate:CoA propionyltransferase (MAR04331), EC 6.2.1.17, 6.2.1.1
   AMP + H+ + propanoyl-CoA <=> CoA + propinol adenylate  (cytosol)
   Genes: ACSS3 or ACSS2 or ACSS1
   Evidence: PMID 10843999, 1924964, 2009071, 2884217, 7341659
   KEGG R00926; MetaNetX MNXR105315, MNXR106754

3. propanoyl-CoA:oxaloacetate C-propanoyltransferase (thioester-hydrolysing, 1-carboxyethyl-forming) (MAR08078)
   H2O + OAA + propanoyl-CoA => 2-methylcitrate + CoA + H+  (cytosol)
   Rhea 57493, 57492; KEGG R00931; MetaNetX MNXR101417

4. Propanoate:CoA ligase (AMP-forming) (MAR03797), EC 6.2.1.17
   ATP + CoA + propanoate => AMP + PPi + propanoyl-CoA  (mitochondria)
   Genes: ACSS3 or ACSS2 or ACSS1
   Evidence: PMID 10843999, 11150295, 1924964, 2009071, 7341659
   Rhea 20376, 20373; KEGG R00925; MetaNetX MNXR106753, MNXR95222

5. MAR03212, EC 1.3.99.3, 1.3.8.7
   FAD + propanoyl-CoA => acrylyl-CoA + FADH2  (mitochondria)
   Genes: ACADM or ACADS or ACAD8 or ACAD9 or ACADSB or ACAD11
   Evidence: PMID 10502673, 3597357, 4062874
   KEGG R00924; MetaNetX MNXR103101

6. Formation of 2-Methyl-3-Oxo-Valeryl Coa (MAR11486), EC 2.3.1.9
   2 propanoyl-CoA <=> CoA + 2-Methyl-3-Oxo-Valeryl Coenzyme A  (mitochondria)
   Genes: ACAT1

7. Formation of 2-Methyl-3-Oxo-Valerate (MAR11487)
   H2O + 2-Methyl-3-Oxo-Valeryl Coenzyme A => CoA + H+ + 2-Methyl-3-Oxo-Valerate  (mitochondria)

8. malonyl-CoA carboxy-lyase (acetyl-CoA-forming) (MAR04105), EC 4.1.1.9
   H+ + malonyl-CoA => acetyl-CoA + CO2  (cytosol)
   Genes: MLYCD
   Evidence: PMID 101148, 10455107, 15003260, 4180063, 4731972, 5578610, 9869665
   Rhea 18782, 18781; KEGG R00233; MetaNetX MNXR101412

9. malonyl-CoA carboxy-lyase (acetyl-CoA-forming) (MAR04106), EC 4.1.1.9
   H+ + malonyl-CoA => acetyl-CoA + CO2  (mitochondria)
   Genes: MLYCD
   Evidence: PMID 101148, 10455107, 15003260, 4180063, 4731972, 5578610, 9869665
   Rhea 18782, 18781; KEGG R00233; MetaNetX MNXR101412

10. malonyl-CoA carboxy-lyase (acetyl-CoA-forming) (MAR04107), EC 4.1.1.9
   H+ + malonyl-CoA => acetyl-CoA + CO2  (peroxisome)
   Genes: MLYCD
   Evidence: PMID 101148, 10455107, 15003260, 4180063, 4731972, 5578610, 9869665
   Rhea 18782, 18781; KEGG R00233; MetaNetX MNXR101412

11. ATP:propanoate adenylyltransferase (MAR04459), EC 6.2.1.1, 6.2.1.17
   ATP + H+ + propanoate => PPi + propinol adenylate  (cytosol)
   Genes: ACSS3 or ACSS2 or ACSS1
   Evidence: PMID 10843999, 1924964, 2009071, 2884217, 7341659
   KEGG R01354; MetaNetX MNXR105322, MNXR106947

12. ATP:propanoate adenylyltransferase (MAR04460), EC 6.2.1.1, 6.2.1.17
   ATP + H+ + propanoate => PPi + propinol adenylate  (mitochondria)
   Genes: ACSS3 or ACSS2 or ACSS1
   Evidence: PMID 10843999, 1924964, 2009071, 2884217, 7341659
   KEGG R01354; MetaNetX MNXR105322, MNXR106947

13. Acetoacetate carboxy-lyase (acetone-forming) (MAR04464), EC 4.1.1.4
   acetoacetate + H+ => acetone + CO2  (mitochondria)
   Evidence: PMID 4076528, 4624981, 963888
   Rhea 19730, 19729; KEGG R01366; MetaNetX MNXR95442

14. MAR04741, EC 3.1.2.4
   3-hydroxypropionyl-CoA + H2O => CoA + H+ + hydracrylate  (mitochondria)
   Genes: HIBCH
   Evidence: PMID 10989434, 8188708, 8824301
   KEGG R03158; MetaNetX MNXR94900

15. 3-hydroxypropanoate:NAD+ oxidoreductase (MAR04497), EC 1.1.1.59
   hydracrylate + NAD+ => 3-oxopropanoate + H+ + NADH  (mitochondria)
   Genes: DHCR24
   Evidence: PMID 13672942
   Rhea 13357; KEGG R01608; MetaNetX MNXR94902

16. 3-Oxopropanoate:NAD+ oxidoreductase (decarboxylating, CoA-acetylating) (MAR04282), EC 1.2.1.18, 1.2.1.27
   3-oxopropanoate + CoA + NAD+ => acetyl-CoA + CO2 + NADH  (mitochondria)
   Genes: ALDH6A1
   Evidence: PMID 10989432, 1527093, 2768248, 4285894
   Rhea 22993, 22992; KEGG R00705; MetaNetX MNXR101665

17. 3-oxopropionyl-CoA:NAD+ oxidoreductase (MAR09803)
   2 H+ + malonyl-CoA + NADPH <=> H2O + NADP+ + 3-oxopropionyl-CoA  (mitochondria)
   KEGG R00744; MetaNetX MNXR102146

18. 3-hydroxypropionyl-CoA:NADP+ oxidoreductase (MAR09804), EC 1.1.1.-
   3-hydroxypropionyl-CoA + NADP+ <=> H+ + NADPH + 3-oxopropionyl-CoA  (mitochondria)
   Genes: HSD17B14 or HSD3B7 or DHRS2 or HTATIP2 or RDH10 or MDH1B or RDH12 or CBR4 or CTBP1 or RDH13 or BDH2 or HSD11B1L or SDR9C7 or SDR16C5 or HSD11B2 or SDR42E2 or SDR42E1 or WWOX or AKR1C1 or ADH5 or AKR1B10 or HSD17B11 or AKR1C4 or HSD17B8 or AKR1B15 or RDH14
   KEGG R04919; MetaNetX MNXR100685

19. 3-Hydroxypropionate Dehydrogenase (MAR00044), EC 1.1.1.59
   NAD+ + hydracrylate <=> H+ + NADH + 3-oxopropanoate  (cytosol)
   Evidence: PMID 4507604
   MetaNetX MNXR94902

20. Acetate Coenzyme A Ligase (ADP-Forming) (MAR11394), EC 6.2.1.13
   ATP + CoA + propanoate => ADP + Pi + propanoyl-CoA  (cytosol)
   Genes: ACSS2
   Evidence: PMID 10843999
   Rhea 29844, 29843; MetaNetX MNXR95221

21. 2-Methylisocitrate Dehydratase (MAR11429), EC 4.2.1.99
   H2O + (Z)-But-2-Ene-1,2,3-Tricarboxylate <=> (2S,3R)-3-Hydroxybutane-1,2,3-Tricarboxylate  (cytosol)
   Evidence: PMID 7675781, 856801
   MetaNetX MNXR101580

22. Formation of 2-Methyl-3-Hydroxy-Valerate (MAR11489)
   H+ + NADH + 2-Methyl-3-Oxo-Valerate <=> NAD+ + 2-Methyl-3-Hydroxy-Valerate  (cytosol)

23. MAR03800, EC 1.2.4.4
   2-oxobutyrate + H+ + thiamin-PP => CO2 + 2-(1-hydroxypropyl)thiamine diphosphate  (mitochondria)
   Genes: BCKDHA and BCKDHB
   Evidence: PMID 2649080, 283398, 3718468, 9381974
   KEGG R10996; MetaNetX MNXR114300

24. MAR20177, EC 1.2.4.4
   lipoamide + 2-(1-hydroxypropyl)thiamine diphosphate => thiamin-PP + S-propanoyldihydrolipoamide  (mitochondria)
   Genes: BCKDHA and BCKDHB and DBT
   Evidence: PMID 29752936
   KEGG R10997; MetaNetX MNXR114301

25. MAR20178, EC 1.2.4.4
   CoA + S-propanoyldihydrolipoamide => dihydrolipoamide + propanoyl-CoA  (mitochondria)
   Genes: DBT
   Evidence: PMID 3718468
   KEGG R10998; MetaNetX MNXR114302